# Cardiolipin Biosynthesis CL(i-12:0/a-21:0/i-21:0/18:2(9Z,11Z)) (SMP0050683, PW051591)

Organism: Homo sapiens
Category: Disease

## Reactions
1. NADH + Dihydroxyacetone phosphate + Hydrogen Ion => NAD + Glycerol 3-phosphate; catalyst: Glycerol-3-phosphate dehydrogenase [NAD(+)], cytoplasmic (GPD1)
2. Isododecanoyl-CoA + Glycerol 3-phosphate => Coenzyme A + LPA(i-12:0/0:0); catalyst: Glycerol-3-phosphate acyltransferase 1, mitochondrial (GPAM)
3. LPA(i-12:0/0:0) + Anteisoheneicosanoyl-CoA => Coenzyme A + PA(i-12:0/a-21:0); catalyst: 1-acyl-sn-glycerol-3-phosphate acyltransferase epsilon (AGPAT5)
4. Cytidine triphosphate + PA(i-12:0/a-21:0) => CDP-DG(i-12:0/a-21:0) + Pyrophosphate; catalyst: Phosphatidate cytidylyltransferase 2 (CDS2); EC 2.7.7.41
5. CDP-DG(i-12:0/a-21:0) + Glycerol 3-phosphate => Cytidine monophosphate + PGP(i-12:0/a-21:0); catalyst: CDP-diacylglycerol--glycerol-3-phosphate 3-phosphatidyltransferase, mitochondrial (PGS1); EC 2.7.8.5
6. Water + PGP(i-12:0/a-21:0) => Phosphate + PG(i-12:0/a-21:0); catalyst: Phosphatidylglycerophosphatase and protein-tyrosine phosphatase 1 (PTPMT1)
7. CDP-DG(i-21:0/18:2(9Z,11Z)) + PG(i-12:0/a-21:0) => CL(i-12:0/a-21:0/i-21:0/18:2(9Z,11Z)) + Cytidine monophosphate; catalyst: Cardiolipin synthase (CRLS1)

## Linked pathways
Glycolysis via Dihydroxyacetone phosphate

## Proteins
Phosphatidate cytidylyltransferase 2 (CDS2, O95674); Cardiolipin synthase (CRLS1, Q9UJA2); CDP-diacylglycerol--glycerol-3-phosphate 3-phosphatidyltransferase, mitochondrial (PGS1, Q32NB8); Glycerol-3-phosphate acyltransferase 1, mitochondrial (GPAM, Q9HCL2); Glycerol-3-phosphate dehydrogenase [NAD(+)], cytoplasmic (GPD1, P21695); Phosphatidylglycerophosphatase and protein-tyrosine phosphatase 1 (PTPMT1, Q8WUK0); 1-acyl-sn-glycerol-3-phosphate acyltransferase epsilon (AGPAT5, Q9NUQ2)

## Metabolites
Anteisoheneicosanoyl-CoA; CDP-DG(i-12:0/a-21:0); CDP-DG(i-21:0/18:2(9Z,11Z)); CL(i-12:0/a-21:0/i-21:0/18:2(9Z,11Z)); Coenzyme A; Cytidine monophosphate; Cytidine triphosphate; Dihydroxyacetone phosphate; Glycerol 3-phosphate; Hydrogen Ion; Isododecanoyl-CoA; LPA(i-12:0/0:0); NAD; NADH; PA(i-12:0/a-21:0); PG(i-12:0/a-21:0); PGP(i-12:0/a-21:0); Phosphate; Pyrophosphate; Water

## Summary
Cardiolipin (CL) is an important component of the inner mitochondrial membrane where it constitutes about 20% of the total lipid composition. It is essential for the optimal function of numerous enzymes that are involved in mitochondrial energy metabolism. (Wikipedia) Cardiolipin biosynthesis occurs mainly in the mitochondria, but there also exists an alternative synthesis route for CDP-diacylglycerol that takes place in the endoplasmic reticulum. This second route may supplement this pathway. All membrane-localized enzymes are coloured dark green in the image. First, dihydroxyacetone phosphate (or glycerone phosphate) from glycolysis is used by the cytosolic enzyme glycerol-3-phosphate dehydrogenase [NAD(+)] to synthesize sn-glycerol 3-phosphate. Second, the mitochondrial outer membrane enzyme glycerol-3-phosphate acyltransferase esterifies an acyl-group to the sn-1 position of sn-glycerol 3-phosphate to form 1-acyl-sn-glycerol 3-phosphate (lysophosphatidic acid or LPA). Third, the enzyme 1-acyl-sn-glycerol-3-phosphate acyltransferase converts LPA into phosphatidic acid (PA or 1,2-diacyl-sn-glycerol 3-phosphate) by esterifying an acyl-group to the sn-2 position of the glycerol backbone. PA is then transferred to the inner mitochondrial membrane to continue cardiolipin synthesis. Fourth, magnesium-dependent phosphatidate cytidylyltransferase catalyzes the conversion of PA into CDP-diacylglycerol. Fifth, CDP-diacylglycerol--glycerol-3-phosphate 3-phosphatidyltransferase synthesizes phosphatidylglycerophosphate (PGP). Sixth, phosphatidylglycerophosphatase and protein-tyrosine phosphatase dephosphorylates PGP to form phosphatidylglycerol (PG). Last, cardiolipin synthase catalyzes the synthesis of cardiolipin by transferring a phosphatidyl group from a second CDP-diacylglycerol to PG. It requires a divalent metal cation cofactor. Newly synthesized cardiolipins undergo remodeling, a process carried out by the enzyme tafazzin. A mutated tafazzin gene disrupts this post-synthetic remodeling and causes Barth syndrome (BTHS), an X-linked human disease (PMID: 16973164). BTHS patients seem to lack acyl specificity and consequently, many potential cardiolipin species can exist (PMID: 16226238).

## References
PMID 16678169, PMID 21173190, PMID 22409430, PMID 18238778, PMID 16460752, PMID 24549054, PMID 7772607, PMID 14702039, PMID 17974005